AGORA2 Helicobacter pylori Hp P 62, a genome-scale metabolic model of Helicobacter pylori Hp P 62: subsystems with one or two reactions
Reactions are grouped by the subsystem they have in other AGORA2 strains.

Ascorbate and aldarate metabolism
1. 2-Dehydro-3-deoxy-L-arabinonate hydro-lyase, EC 4.2.1.43
   2-Dehydro-3-deoxy-L-pentonate => 2,5-Dioxopentanoate + Water  (cytoplasm)
   Genes: AYS71_RS00250 or WP_000659862.1

Benzoate degradation
1. 4-oxalocrotonate tautomerase, EC 5.3.2.6
   2-Hydroxymuconate <=> 4-Oxalocrotonate  (cytoplasm)
   Genes: AYS71_RS04990

Butanoate metabolism
1. 2-hydroxyglutarate dehydrogenase, EC 1.1.99.2
   2-Oxoglutarate + proton + Nicotinamide adenine dinucleotide - reduced <=> 2-hydroxyglutarate + Nicotinamide adenine dinucleotide  (cytoplasm)
   Genes: AYS71_RS00535 or WP_000285104.1

Zeatin biosynthesis
1. 2-Isopentenyl-diphosphate:ATP delta2-isopentenyltransferase
   ATP + Dimethylallyl diphosphate + proton <=> Isopentenyladenosine-5-triphosphate + Diphosphate  (cytoplasm)
   Genes: AYS71_RS06095 or WP_000636041.1
2. 2-Isopentenyl-diphosphate:ADP delta2-isopentenyltransferase
   ADP + Dimethylallyl diphosphate + proton <=> Isopnetenyladenosine-5-diphosphate + Diphosphate  (cytoplasm)
   Genes: AYS71_RS06095 or WP_000636041.1

Carbon fixation pathways in prokaryotes
1. 3-Hydroxypropionyl-CoA hydro-lyase
   3-hydroxypropanoyl-CoA(4-) <=> Water + acryloyl-CoA(4-)  (cytoplasm)
   Genes: AYS71_RS02400 or WP_001124011.1

Aminobenzoate degradation
1. 4 hydroxybenzoate carboxy lyase phenol forming
   4-hydroxybenzoate + proton <=> Carbon dioxide + Phenol  (cytoplasm)
   Genes: WP_000226147.1
2. Acylamide aminohydrolase, EC 3.5.1.4
   Benzamide + Water => benzoate + Ammonium  (cytoplasm)
   Genes: AYS71_RS01485

Plant polysaccharide degradation
1. UDP-apiose:apigenin 7-O-beta-D-glucoside 2-O-beta-D-apiofuranosyltransferase
   Apigenin 7-O-beta-D-glucoside + UDP-apiose <=> Apigenin 7-O-[beta-D-apiosyl-(1->2)-beta-D-glucoside] + proton + UDP  (cytoplasm)
   Genes: AYS71_RS01420

Steroid metabolism
1. Acetyl-CoA:cortisol O-acetyltransferase
   Acetyl-CoA + cortisol <=> Coenzyme A + Hydrocortisone acetate  (cytoplasm)
   Genes: WP_000886345.1

Nucleotide salvage pathway
1. Adenine Phosphoribosyltransferase, EC 2.4.2.7, 2.4.2.8
   Adenine + 5-Phospho-alpha-D-ribose 1-diphosphate => AMP + Diphosphate  (cytoplasm)
   Genes: WP_001006129.1 or AYS71_RS03205
2. Guanine Phosphoribosyltransferase, EC 2.4.2.22, 2.4.2.7, 2.4.2.8
   Guanine + 5-Phospho-alpha-D-ribose 1-diphosphate => GMP + Diphosphate  (cytoplasm)
   Genes: AYS71_RS03990

Atrazine degradation
1. biuret amidohydrolase
   Biuret + Water <=> Allophanate + Ammonium  (cytoplasm)
   Genes: AYS71_RS04315 or WP_001185824.1
2. Biuret amidohydrolase
   Biuret + Water + proton <=> Carbon dioxide + Ammonium + Urea  (cytoplasm)
   Genes: AYS71_RS04315 or WP_001185824.1

Transport, extracellular
1. Benzamide diffusion extracellular to periplasm
   Benzamide [extracellular] <=> Benzamide [periplasm]

C5-branched dibasic acid metabolism
1. (3S)-citryl-CoA oxaloacetate-lyase (acetyl-CoA-forming)
   (3S)-Citryl-CoA <=> Acetyl-CoA + proton + Oxaloacetate  (cytoplasm)
   Genes: WP_000208863.1 or AYS71_RS01480

Oxidative phosphorylation
1. Cytochrome c peroxidase, EC 1.11.1.5
   2 Ferrocytochrome C + Hydrogen peroxide + 2 proton => 2 Ferricytochrome c + 2 Water  (cytoplasm)
   Genes: WP_001905044.1
2. Inorganic Diphosphatase, EC 3.6.1.1
   Water + Diphosphate => proton + 2 hydrogenphosphate  (cytoplasm)
   Genes: AYS71_RS03455 or WP_001047015.1

Squalene and cholesterol synthesis
1. Diphosphomevalonate Decarboxylase, Cytosol
   (R)-5-Diphosphomevalonate + ATP => ADP + Carbon dioxide + Isopentenyl diphosphate + hydrogenphosphate  (cytoplasm)
   Genes: WP_025446792.1

tRNA Charging
1. glutamyl-tRNA reductase, EC 1.2.1.70
   L-Glutamyl-tRNA(Glu) + proton + Nicotinamide adenine dinucleotide phosphate - reduced => L-Glutamate 1-semialdehyde + Nicotinamide adenine dinucleotide phosphate + tRNA (Glu)  (cytoplasm)
   Genes: WP_000418324.1 or AYS71_RS01210
2. Glutamyl-tRNA synthetase, EC 6.1.1.17
   ATP + L-glutamate + tRNA (Glu) => AMP + L-Glutamyl-tRNA(Glu) + Diphosphate  (cytoplasm)
   Genes: AYS71_RS02250

Glyoxylate and dicarboxylate metabolism
1. Glycolate oxidase, EC 1.1.3.15
   glycolate + O2 => glyoxylate + Hydrogen peroxide  (cytoplasm)
   Genes: AYS71_RS02890
2. (S)-2-Hydroxy-acid:oxygen 2-oxidoreductase
   O2 + (S)-2-Hydroxy acid <=> 2-Oxocarboxylate + Hydrogen peroxide  (cytoplasm)
   Genes: AYS71_RS02890

Geraniol degradation
1. geranial:NAD+ oxidoreductase
   Water + Nicotinamide adenine dinucleotide + trans-Citral <=> Geranic acid + 2 proton + Nicotinamide adenine dinucleotide - reduced  (cytoplasm)
   Genes: WP_000860878.1 or AYS71_RS05860

Sphingolipid metabolism
1. Sphingomyelin Phosphodiesterase, EC 3.1.4.12
   Water + sphingomyelin betaine => choline phosphate(1-) + N-acylsphingosine + proton  (cytoplasm)
   Genes: AYS71_RS00575

Selenoamino acid metabolism
1. Cystathionine Gamma-Lyase, EC 4.4.1.1
   Water + selenomethionine <=> 2-Oxobutanoate + Methaneselenol + Ammonium  (cytoplasm)
   Genes: 992089.3.110.peg
2. Selanocystathionine Beta-Synthase, EC 4.2.1.22
   Selenohomocysteine + L-serine => Water + Selenocystathionine  (cytoplasm)
   Genes: AYS71_RS00590

Histidine metabolism
1. iad[c] amidohydrolase, EC 3.5.1.4
   Water + Indole-3-acetamide => indole-3-acetate + Ammonium  (cytoplasm)
   Genes: AYS71_RS01485
2. Imidazolonepropionase, EC 3.5.2.7
   4-Imidazolone-5-propanoate + Water => N-Formimidoyl-L-glutamate + proton  (cytoplasm)
   Genes: AYS71_RS06850 or WP_000604397.1

Taurine and hypotaurine metabolism
1. 3-Sulfoalanine Carboxy-Lyase, EC 4.1.1.15, 4.1.1.29
   L-cysteate(1-) + proton => Carbon dioxide + Taurine  (cytoplasm)
   Genes: AYS71_RS02755 or WP_001158559.1
2. L-arginine:taurine amidinotransferase
   L-arginine + Taurine <=> Ornithine + Taurocyamine  (cytoplasm)
   Genes: AYS71_RS07090 or WP_001155113.1

Histone phosphorylation
1. [Protein]-L-serine epimerase
   Protein serine <=> [Protein]-D-serine  (cytoplasm)
   Genes: WP_000690323.1 or AYS71_RS03095
2. ATP:protein-L-histidine N(pi)-phosphotransferase
   ATP + Protein histidine => ADP + proton + Protein N-pros-phosphohistidine  (cytoplasm)
   Genes: AYS71_RS04875 or WP_000404806.1

Limonene and pinene degradation
1. cis-2-Methyl-5-isopropylhexa-2,5-dienal dehydrogenase
   cis-2-Methyl-5-isopropylhexa-2,5-dienal + Water + Nicotinamide adenine dinucleotide <=> cis-2-Methyl-5-isopropylhexa-2,5-dienoic acid + 2 proton + Nicotinamide adenine dinucleotide - reduced  (cytoplasm)
   Genes: WP_000860878.1 or AYS71_RS05860
2. trans-2-Methyl-5-isopropylhexa-2,5-dienal dehydrogenase
   Water + Nicotinamide adenine dinucleotide + trans-2-Methyl-5-isopropylhexa-2,5-dienal <=> 2 proton + Nicotinamide adenine dinucleotide - reduced + trans-2-Methyl-5-isopropylhexa-2,5-dienoic acid  (cytoplasm)
   Genes: AYS71_RS05860 or WP_000860878.1

Naphthalene degradation
1. Spore photoproduct lyase (EC 4.1.99.-)
   2-Methylnaphthalene + Fumarate => Naphthyl-2-methyl-succinic acid  (cytoplasm)
   Genes: WP_000601439.1

Cyanoamino acid metabolism
1. (Z)-phenylacetaldehyde-oxime hydro-lyase
   (Z)-Phenylacetaldehyde oxime <=> Benzyl cyanide + Water  (cytoplasm)
   Genes: AYS71_RS05075 or WP_000917985.1

Starch and sucrose metabolism
1. Sucrose:sucrose 1F-beta-D-fructosyltransferase
   2 Sucrose <=> 1F-beta-D-Fructosylsucrose + D-glucose  (cytoplasm)
   Genes: WP_000559397.1

Isoquinoline alkaloid biosynthesis
1. S-Adenosyl-L-methionine:unsaturated-phospholipid methyltransferase
   S-Adenosyl-L-methionine + Phospholipid olefinic fatty acid <=> S-Adenosyl-L-homocysteine + proton + Phospholipid methylene fatty acid  (cytoplasm)
   Genes: AYS71_RS07150

Others
1. Peptide-methionine thioredoxin-disulfide S-oxidoreductase
   Water + Peptide-L-methionine + Oxidized thioredoxin <=> Peptide-L-methionine (R)-S-oxide + Reduced thioredoxin  (cytoplasm)
   Genes: AYS71_RS01135 or WP_000866577.1

Unassigned
1. Isocitrate:NADP+ Oxidoreductase (Decarboxylating) Ec:1.1.1.42
   Isocitrate + Nicotinamide adenine dinucleotide phosphate <=> oxalatosuccinate(3-) + proton + Nicotinamide adenine dinucleotide phosphate - reduced  (cytoplasm)
   Genes: AYS71_RS00170
2. Oxalosuccinate:NADP+ Oxidoreductase (Decarboxylating) Ec:1.1.1.42
   oxalatosuccinate(3-) + proton => 2-Oxoglutarate + Carbon dioxide  (cytoplasm)
   Genes: AYS71_RS00170

Bile acid synthesis
1. Alcohol Dehydrogenase Bile Acid Biosynthesis
   Nicotinamide adenine dinucleotide + 5beta-cholestane-3alpha,7alpha,26-triol <=> proton + Nicotinamide adenine dinucleotide - reduced + 3alpha,7alpha-dihydroxy-5beta-cholestan-26-al  (cytoplasm)
   Genes: AYS71_RS06840 or AYS71_RS02380